Cardiolipin Biosynthesis CL(i-14:0/a-15:0/18:0/21:0) (SMP0417934)

Organism: Mus musculus
Category: Metabolite Pathway / Metabolic

Description
Cardiolipin (CL) is an important component of the inner mitochondrial membrane where it constitutes about 20% of the total lipid composition. It is essential for the optimal function of numerous enzymes that are involved in mitochondrial energy metabolism (Wikipedia). Cardiolipin biosynthesis occurs mainly in the mitochondria, but there also exists an alternative synthesis route for CDP-diacylglycerol that takes place in the endoplasmic reticulum. This second route may supplement this pathway. All membrane-localized enzymes are coloured dark green in the image. First, dihydroxyacetone phosphate (or glycerone phosphate) from glycolysis is used by the cytosolic enzyme glycerol-3-phosphate dehydrogenase [NAD(+)] to synthesize sn-glycerol 3-phosphate. Second, the mitochondrial outer membrane enzyme glycerol-3-phosphate acyltransferase esterifies an acyl-group to the sn-1 position of sn-glycerol 3-phosphate to form 1-acyl-sn-glycerol 3-phosphate (lysophosphatidic acid or LPA). Third, the enzyme 1-acyl-sn-glycerol-3-phosphate acyltransferase converts LPA into phosphatidic acid (PA or 1,2-diacyl-sn-glycerol 3-phosphate) by esterifying an acyl-group to the sn-2 position of the glycerol backbone. PA is then transferred to the inner mitochondrial membrane to continue cardiolipin synthesis. Fourth, magnesium-dependent phosphatidate cytidylyltransferase catalyzes the conversion of PA into CDP-diacylglycerol. Fifth, CDP-diacylglycerol--glycerol-3-phosphate 3-phosphatidyltransferase synthesizes phosphatidylglycerophosphate (PGP). Sixth, phosphatidylglycerophosphatase and protein-tyrosine phosphatase dephosphorylates PGP to form phosphatidylglycerol (PG). Last, cardiolipin synthase catalyzes the synthesis of cardiolipin by transferring a phosphatidyl group from a second CDP-diacylglycerol to PG. It requires a divalent metal cation cofactor.

Proteins
Glycerol-3-phosphate dehydrogenase [NAD(+)], cytoplasmic (Gpd1, P13707); Glycerol-3-phosphate dehydrogenase [NAD(+)], cytoplasmic (Gpd1, Q5DTS5); 1-Acyl-sn-glycerol-3-phosphate acyltransferase epsilon (Agpat5, Q9D1E8); 1-acyl-sn-glycerol-3-phosphate acyltransferase epsilon (Agpat5, Q8CGN6); Phosphatidate cytidylyltransferase 2 (Cds2, Q99L43); Phosphatidate cytidylyltransferase 2 (Cds2, Q6NSU1); CDP-diacylglycerol--glycerol-3-phosphate 3-phosphatidyltransferase, mitochondrial (Pgs1, Q8BHF7); CDP-diacylglycerol--glycerol-3-phosphate 3-phosphatidyltransferase, mitochondrial (Pgs1, Q8R4R7); Phosphatidylglycerophosphatase and protein-tyrosine phosphatase 1 (Ptpmt1, Q66GT5); Phosphatidylglycerophosphatase and protein-tyrosine phosphatase 1 (Ptpmt1, Q9D622); Glycerol-3-phosphate acyltransferase; Cardiolipin synthase

Genes in the diagram
Gpam, Crls1

Metabolites
Anteisopentadecanoyl-CoA; CDP-DG(i-14:0/a-15:0); Coenzyme A; Cytidine monophosphate; Cytidine triphosphate; Dihydroxyacetone phosphate; Glycerol 3-phosphate; Hydrogen Ion; Isotetradecanoyl-CoA; LysoPA(i-14:0/0:0); NAD; NADH; PA(i-14:0/a-15:0); PG(16:0/16:0); PGP(i-14:0/a-15:0); Phosphate; Pyrophosphate; Water

Reactions among these elements
1. Dihydroxyacetone phosphate + NADH => Glycerol 3-phosphate + NAD; catalyst: Glycerol-3-phosphate dehydrogenase [NAD(+)], cytoplasmic (Gpd1)
2. Isotetradecanoyl-CoA + Glycerol 3-phosphate => Coenzyme A + LysoPA(i-14:0/0:0); catalyst: Glycerol-3-phosphate acyltransferase
3. LysoPA(i-14:0/0:0) + Anteisopentadecanoyl-CoA => PA(i-14:0/a-15:0) + Coenzyme A; catalyst: 1-Acyl-sn-glycerol-3-phosphate acyltransferase epsilon
4. Cytidine triphosphate + PA(i-14:0/a-15:0) => Pyrophosphate + CDP-DG(i-14:0/a-15:0); catalyst: Phosphatidate cytidylyltransferase 2
5. CDP-DG(i-14:0/a-15:0) + Glycerol 3-phosphate => PGP(i-14:0/a-15:0) + Cytidine monophosphate; catalyst: CDP-diacylglycerol--glycerol-3-phosphate 3-phosphatidyltransferase, mitochondrial

References
PMID 3027100, PMID 3755721, PMID 3015943, PMID 1721057, PMID 16682971, PMID 16141072